A KEGG organism pathway
Organism: Yersinia pseudotuberculosis PA3606 (Prokaryotes > Bacteria > Enterobacteria > Yersinia)
The steps and any description are KEGG's general ones. This genome's genes are matched to them by orthology.

Interactions and regulation (reference wiring, genes placed by orthology)
- Key: -> activation, -| inhibition, => induced expression, =| repressed expression, --- binding, -+- dissociation, ..> indirect effect, -/- lost interaction, ... state change.
- iscS/BZ19_1423 [iscS] -> BZ19_634 [TST]
- iscS/BZ19_1423 [iscS] -> BZ19_3676 [tusA]
- BZ19_3676 [tusA] -> BZ19_3189 [tusD]
- BZ19_3189 [tusD] -> tusC; tusE
- tusE -> trmU (binding/association)
- moaD --- moeB
- moaD -> BZ19_591 [MOCS2B]
- iscS/BZ19_1423 [iscS] -> moeB
- dsrH -> tusC
- iscS/BZ19_1423 [iscS] -> thiI
- thiI --- BZ19_3758 [thiF]
- thiS -> BZ19_3758 [thiF]

Genes
- BZ19_1423: beta-eliminating lyase family protein [K04487; EC 2.8.1.7]
- iscS (BZ19_2228): cysteine desulfurase IscS [K04487; EC 2.8.1.7]
- BZ19_634: rhodanese-like domain protein [K01011; EC 2.8.1.1, 2.8.1.2]
- BZ19_3676: sulfurtransferase TusA family protein [K04085; EC 2.8.1.-]
- dsrH (BZ19_3187): sulfur relay protein TusB/DsrH [K07237]
- tusC (BZ19_3188): sulfur relay protein TusC/DsrF [K07236]
- BZ19_3189: dsrE/DsrF-like family protein [K07235; EC 2.8.1.-]
- tusE (BZ19_897): sulfur relay, TusE/DsrC/DsvC family protein [K11179; EC 2.8.1.-]
- trmU (BZ19_1799): tRNA (5-methylaminomethyl-2-thiouridylate)-methyltransferase [K00566; EC 2.8.1.13]
- BZ19_591: moaE family protein [K03635; EC 2.8.1.12]
- moaA (BZ19_588): molybdenum cofactor biosynthesis protein A [K03639; EC 4.1.99.22]
- moaD (BZ19_590): molybdopterin converting factor, subunit 1 [K03636]
- moeB (BZ19_947): molybdopterin synthase sulfurylase MoeB [K21029; EC 2.7.7.80]
- moaC (BZ19_589): molybdenum cofactor biosynthesis protein C [K03637; EC 4.6.1.17]
- mog (BZ19_4111): molybdopterin adenylyltransferase [K03831; EC 2.7.7.75]
- thiI (BZ19_300): tRNA sulfurtransferase ThiI [K03151; EC 2.8.1.4]
- thiS (BZ19_3757): thiamine biosynthesis protein ThiS [K03154]
- BZ19_3758: thiF family protein [K03148; EC 2.7.7.73]

This pathway is Sulfur relay system - Yersinia pseudotuberculosis PA3606.
KEGG pathway ypf04122
Class: Genetic Information Processing > Folding, sorting and degradation

Ubiquitin and ubiquitin-like proteins (Ubls) are signalling messengers that control many cellular functions, such as cell proliferation, apoptosis, and DNA repair. It is suggested that Ub-protein modification evolved from prokaryotic sulfurtransfer systems. Molybdenum cofactor (Moco) and thiamin are sulfur-containing cofactors whose biosynthesis includes a key sulfur transfer step that uses unique sulfur carrier proteins, MoaD and ThiS. Ubiquitin, MoaD, and ThiS are all structurally related proteins whose C-termini are activated through adenylation by homologous E1-like enzymes. s2T biosynthesis may share similar chemistry with Moco and thiamin synthesis. In Saccharomyces cerevisiae, Urm1 and Uba4 function as part of a ubl protein conjugation system, though they have sequence homology to bacterial sulfur-transfer enzymes and the ability to function in sulfur transfer.
